Pantothenate and CoA biosynthesis in an organism or community that the file does not name
Subsystem of bin7.fa_assembly.RAST.mdl (vicru93/Community-scale-metabolic-modelling-in-AD), a genome-scale metabolic model of an organism or community that the file does not name. It holds 11 reactions and 9 genes.
The model file names no subsystems; reactions are grouped by the subsystem or pathway that their identifiers have in BiGG, VMH, KEGG or MetaCyc, so a group may be only a fragment of its pathway.

1. CoA:apo-[acyl-carrier-protein] pantetheinephosphotransferase, EC 2.7.8.-, 2.7.8.7
   CoA + apo-ACP ⇌ Adenosine 3-5-bisphosphate + ACP  (cytosol)
   Genes: bin7.fa_assembly.RAST.CDS.1592 and bin7.fa_assembly.RAST.CDS.1592_mRNA
   Rhea 12071; KEGG R01625; MetaNetX MNXR107095, MNXR95403

2. ATP:pantothenate 4'-phosphotransferase, EC 2.7.1.33
   ATP + PAN → ADP + H+ + 4-phosphopantothenate  (cytosol)
   Genes: bin7.fa_assembly.RAST.CDS.1177_mRNA and bin7.fa_assembly.RAST.CDS.1177
   Rhea 16374, 16376; KEGG R03018; MetaNetX MNXR103050, MNXR139165

3. (R)-4'-Phosphopantothenate:L-cysteine ligase, EC 6.3.2.5
   CTP + L-Cysteine + 4-phosphopantothenate → PPi + CMP + 2 H+ + (R)-4'-Phosphopantothenoyl-L-cysteine  (cytosol)
   Genes: bin7.fa_assembly.RAST.CDS.362
   Rhea 19400, 19398; KEGG R04231; MetaNetX MNXR103119

4. N-[(R)-4'-Phosphopantothenoyl]-L-cysteine carboxy-lyase, EC 4.1.1.36
   H+ + (R)-4'-Phosphopantothenoyl-L-cysteine → CO2 + Phosphopantetheine  (cytosol)
   Genes: bin7.fa_assembly.RAST.CDS.362
   Rhea 16794, 16796; KEGG R03269; MetaNetX MNXR103098, MNXR141985

5. (R)-4'-Phosphopantothenate:L-cysteine ligase, EC 6.3.2.51, 6.3.2.5
   ATP + L-Cysteine + 4-phosphopantothenate → PPi + AMP + 2 H+ + (R)-4'-Phosphopantothenoyl-L-cysteine  (cytosol)
   Genes: bin7.fa_assembly.RAST.CDS.362
   Rhea 25159, 25157; KEGG R04230; MetaNetX MNXR103120

6. ATP:pantothenate 4'-phosphotransferase, EC 2.7.1.33
   ATP + N-Pantothenoylcysteine → ADP + H+ + (R)-4'-Phosphopantothenoyl-L-cysteine  (cytosol)
   Genes: bin7.fa_assembly.RAST.CDS.1177_mRNA and bin7.fa_assembly.RAST.CDS.1177
   KEGG R04391; MetaNetX MNXR95866

7. ATP:pantothenate 4'-phosphotransferase, EC 2.7.1.34, 2.7.1.33
   ATP + Pantetheine → ADP + H+ + Phosphopantetheine  (cytosol)
   Genes: bin7.fa_assembly.RAST.CDS.1177_mRNA and bin7.fa_assembly.RAST.CDS.1177
   Rhea 22475; KEGG R02971; MetaNetX MNXR95885, MNXR141971

8. pyruvate:pyruvate acetaldehydetransferase (decarboxylating), EC 2.2.1.6
   2 Pyruvate + H+ → ALCTT + CO2  (cytosol)
   Rhea 20504, 25250; KEGG R00006; MetaNetX MNXR106335

9. 2,3-Dihydroxy-3-methylbutanoate:NADP+ oxidoreductase (isomerizing), EC 1.1.1.86
   NADPH + H+ + ALCTT → NADP + 2,3-Dihydroxy-isovalerate  (cytosol)
   KEGG R03051; MetaNetX MNXR107913

10. 2,3-Dihydroxy-3-methylbutanoate hydro-lyase, EC 4.2.1.9
   2,3-Dihydroxy-isovalerate → H2O + 3-Methyl-2-oxobutanoate  (cytosol)
   Genes: bin7.fa_assembly.RAST.CDS.1736_mRNA and bin7.fa_assembly.RAST.CDS.1736
   Rhea 24810, 20939; KEGG R01209; MetaNetX MNXR106867

11. 5,10-Methylenetetrahydrofolate:3-methyl-2-oxobutanoate hydroxymethyltransferase, EC 2.1.2.11
   H2O + 3-Methyl-2-oxobutanoate + 5-10-Methylenetetrahydrofolate ⇌ Tetrahydrofolate + 2-Dehydropantoate  (cytosol)
   Genes: bin7.fa_assembly.RAST.CDS.1975 and bin7.fa_assembly.RAST.CDS.1975_mRNA
   Rhea 11827; KEGG R01226; MetaNetX MNXR141870, MNXR139028

Genes: bin7.fa_assembly.RAST.CDS.362, bin7.fa_assembly.RAST.CDS.1736_mRNA, bin7.fa_assembly.RAST.CDS.1736, bin7.fa_assembly.RAST.CDS.1592, bin7.fa_assembly.RAST.CDS.1592_mRNA, bin7.fa_assembly.RAST.CDS.1177_mRNA, bin7.fa_assembly.RAST.CDS.1177, bin7.fa_assembly.RAST.CDS.1975, bin7.fa_assembly.RAST.CDS.1975_mRNA